Pathway: Fructose and mannose metabolism - Bacillus subtilis subsp. subtilis AG1839
KEGG pathway bsut00051
Organism: Bacillus subtilis subsp. subtilis AG1839 (Prokaryotes > Bacteria > Bacilli > Bacillus)
The steps and any description are KEGG's general ones. This genome's genes are matched to them by orthology.
Class: Metabolism > Carbohydrate metabolism

Reactions
D-Fructose 6-phosphate <=> D-Mannose 6-phosphate. D-Mannose 6-phosphate <=> D-Fructose 6-phosphate (R00772, EC 5.3.1.8). Catalysed by mannose-6-phosphate isomerase: gmuF (BSUB_00645), manA (BSUB_01309), yvyI (BSUB_03812).
D-Fructose => D-Fructose 6-phosphate. ATP + D-Fructose <=> ADP + D-Fructose 6-phosphate (R00760, EC 2.7.1.4). Catalysed by fructokinase: gmuE (BSUB_00644), ydjE (BSUB_00684).
D-Fructose 6-phosphate => D-Fructose 1,6-bisphosphate. ATP + D-Fructose 6-phosphate <=> ADP + D-Fructose 1,6-bisphosphate (R00756, EC 2.7.1.11). Catalysed by 6-phosphofructokinase 1: pfkA (BSUB_03107).
D-Fructose 1,6-bisphosphate => D-Fructose 6-phosphate. D-Fructose 1,6-bisphosphate + H2O <=> D-Fructose 6-phosphate + Orthophosphate (R00762, EC 3.1.3.11). Catalysed by fructose-1,6-bisphosphatase II: glpX (BSUB_03944); fructose-1,6-bisphosphatase III: fbp (BSUB_04264).
D-Fructose 1,6-bisphosphate <=> D-Glyceraldehyde 3-phosphate. D-Fructose 1,6-bisphosphate <=> Glycerone phosphate + D-Glyceraldehyde 3-phosphate (R01068, EC 4.1.2.13). Catalysed by fructose-bisphosphate aldolase, class II: fbaA (BSUB_03947).
D-Glyceraldehyde 3-phosphate <=> Glycerone phosphate (R01015, EC 5.3.1.1). Catalysed by triosephosphate isomerase (TIM): tpiA (BSUB_03620).
D-Fructose 1-phosphate <=> Glycerone phosphate + D-Glyceraldehyde (R02568, EC 4.1.2.13). Catalysed by fructose-bisphosphate aldolase, class II: fbaA.
D-Fructose 1-phosphate => D-Fructose 1,6-bisphosphate. ATP + D-Fructose 1-phosphate <=> ADP + D-Fructose 1,6-bisphosphate (R13203, EC 2.7.1.56). Catalysed by 1-phosphofructokinase: fruK (BSUB_01566).
D-Fructose => D-Fructose 1-phosphate. Protein N(pi)-phospho-L-histidine + D-Fructose <=> Protein histidine + D-Fructose 1-phosphate (R03232, EC 2.7.1.202). Catalysed by fructose PTS system EIIBC or EIIC component: fruA (BSUB_01567); fructose PTS system EIID component: levG (BSUB_02886); fructose PTS system EIIA component: levD (BSUB_02889); fructose PTS system EIIB component: levE (BSUB_02888); fructose PTS system EIIC component: levF (BSUB_02887).
D-Mannose => D-Mannose 6-phosphate. Protein N(pi)-phospho-L-histidine + D-Mannose <=> Protein histidine + D-Mannose 6-phosphate (R02630, EC 2.7.1.191). Catalysed by mannose PTS system EIIBCA component: manP (BSUB_01308).
1,4-beta-D-Mannan => D-Mannose. 1,4-beta-D-Mannan + (n-1) H2O <=> n D-Mannose (R01332, EC 3.2.1.78). Catalysed by mannan endo-1,4-beta-mannosidase: gmuG (BSUB_00646).
Fructan => D-Fructose. Fructan(n+1) + H2O <=> D-Fructose + Fructan(n) (R00879, EC 3.2.1.80). Catalysed by fructan beta-fructosidase: sacC (BSUB_02885).
L-Rhamnose <=> L-Rhamnulose (R02437, EC 5.3.1.14). Catalysed by L-rhamnose isomerase: yulE (BSUB_03333).
L-Rhamnulose => L-Rhamnulose 1-phosphate. ATP + L-Rhamnulose <=> ADP + L-Rhamnulose 1-phosphate (R03014, EC 2.7.1.5). Catalysed by rhamnulokinase: yulC (BSUB_03335).
D-Sorbitol <=> D-Fructose. D-Sorbitol + NAD+ <=> D-Fructose + NADH + H+ (R00875, EC 1.1.1.14). Catalysed by L-iditol 2-dehydrogenase: gutB (BSUB_00682).
alpha-D-Glucose <=> D-Fructose (R00878, EC 5.3.1.5). Catalysed by xylose isomerase: xylA (BSUB_01892).
D-Allose 6-phosphate <=> D-Allulose 6-phosphate (R09030, EC 5.3.1.6). Catalysed by ribose 5-phosphate isomerase B: ywlF (BSUB_03927).
D-Mannitol 1-phosphate <=> D-Fructose 6-phosphate. D-Mannitol 1-phosphate + NAD+ <=> D-Fructose 6-phosphate + NADH + H+ (R00758, EC 1.1.1.17). Catalysed by mannitol-1-phosphate 5-dehydrogenase: mtlD (BSUB_00451).
Mannitol => D-Mannitol 1-phosphate. Protein N(pi)-phospho-L-histidine + Mannitol <=> Protein histidine + D-Mannitol 1-phosphate (R02704, EC 2.7.1.197). Catalysed by mannitol PTS system EIIA component: mtlF (BSUB_00450); mannitol PTS system EIICBA or EIICB component: mtlA (BSUB_00449).

Compounds on the reference map, across all species
D-Fructose 6-phosphate; D-Fructose; GDP-mannose; Glycerone phosphate; D-Glyceraldehyde 3-phosphate; D-Mannose; (S)-Lactate; L-Sorbose; alpha-D-Glucose; D-Mannose 6-phosphate; GDP-L-fucose; D-Fructose 1,6-bisphosphate; Mannitol; (S)-Lactaldehyde; Mannan; L-Rhamnose; D-Glyceraldehyde; D-Mannose 1-phosphate; D-Mannitol 1-phosphate; beta-D-Fructose 2,6-bisphosphate; D-Sorbitol; L-Rhamnulose; GDP-D-mannuronate; L-Fucose; D-Fructose 1-phosphate; Sorbitol 6-phosphate; L-Fuculose 1-phosphate; L-Rhamnulose 1-phosphate; GDP-4-dehydro-6-deoxy-D-mannose; Fructan; D-Allose; L-Fuconate; L-Fuculose; (Alginate)n; L-Rhamnonate; L-Rhamnofuranose; 1,4-beta-D-Mannan; Sorbose 1-phosphate; D-Allose 6-phosphate; GDP-6-deoxy-D-talose; L-Fucose 1-phosphate; L-Rhamnono-1,4-lactone; GDP-6-deoxy-D-mannose; beta-D-Fructose 2-phosphate; 2-Dehydro-3-deoxy-L-fuconate; 2-Dehydro-3-deoxy-L-rhamnonate; (beta-D-Mannuronate)n; Oligouronide with 4-deoxy-alpha-L-erythro-hex-4-enopyranuronosyl group; ADP-mannose; 2-(alpha-D-Mannosyl)-3-phosphoglycerate; 2-O-(alpha-D-Mannosyl)-D-glycerate; L-Fucono-1,5-lactone; D-Allulose 6-phosphate; 2,4-Diketo-3-deoxy-L-fuconate; beta-L-Fucopyranose

Related pathways
Glycolysis / Gluconeogenesis; Galactose metabolism; Ascorbate and aldarate metabolism; Amino sugar and nucleotide sugar metabolism; Pyruvate metabolism
